Cardiolipin Biosynthesis CL(15:0/i-17:0/21:0/i-21:0) (PW224913)

Organism: Homo sapiens
Category: Metabolic

Description
Cardiolipin (CL) is an important component of the inner mitochondrial membrane where it constitutes about 20% of the total lipid composition. It is essential for the optimal function of numerous enzymes that are involved in mitochondrial energy metabolism (Wikipedia). Cardiolipin biosynthesis occurs mainly in the mitochondria, but there also exists an alternative synthesis route for CDP-diacylglycerol that takes place in the endoplasmic reticulum. This second route may supplement this pathway. All membrane-localized enzymes are coloured dark green in the image. First, dihydroxyacetone phosphate (or glycerone phosphate) from glycolysis is used by the cytosolic enzyme glycerol-3-phosphate dehydrogenase [NAD(+)] to synthesize sn-glycerol 3-phosphate. Second, the mitochondrial outer membrane enzyme glycerol-3-phosphate acyltransferase esterifies an acyl-group to the sn-1 position of sn-glycerol 3-phosphate to form 1-acyl-sn-glycerol 3-phosphate (lysophosphatidic acid or LPA). Third, the enzyme 1-acyl-sn-glycerol-3-phosphate acyltransferase converts LPA into phosphatidic acid (PA or 1,2-diacyl-sn-glycerol 3-phosphate) by esterifying an acyl-group to the sn-2 position of the glycerol backbone. PA is then transferred to the inner mitochondrial membrane to continue cardiolipin synthesis. Fourth, magnesium-dependent phosphatidate cytidylyltransferase catalyzes the conversion of PA into CDP-diacylglycerol. Fifth, CDP-diacylglycerol--glycerol-3-phosphate 3-phosphatidyltransferase synthesizes phosphatidylglycerophosphate (PGP). Sixth, phosphatidylglycerophosphatase and protein-tyrosine phosphatase dephosphorylates PGP to form phosphatidylglycerol (PG). Last, cardiolipin synthase catalyzes the synthesis of cardiolipin by transferring a phosphatidyl group from a second CDP-diacylglycerol to PG. It requires a divalent metal cation cofactor.

Reactions among these elements
1. Dihydroxyacetone phosphate + NADH => Glycerol 3-phosphate + NAD; catalyst: Glycerol-3-phosphate dehydrogenase [NAD(+)], cytoplasmic (GPD1)
2. CDP-DG(15:0/15:0) + Glycerol 3-phosphate => PGP(15:0/15:0) + Cytidine monophosphate; catalyst: CDP-diacylglycerol--glycerol-3-phosphate 3-phosphatidyltransferase, mitochondrial

Proteins
Glycerol-3-phosphate dehydrogenase [NAD(+)], cytoplasmic (GPD1, P21695); 1-Acyl-sn-glycerol-3-phosphate acyltransferase epsilon (AGPAT5, Q9NUQ2); Phosphatidate cytidylyltransferase 2 (CDS2, O95674); CDP-diacylglycerol--glycerol-3-phosphate 3-phosphatidyltransferase, mitochondrial (PGS1, Q32NB8); Phosphatidylglycerophosphatase and protein-tyrosine phosphatase 1 (PTPMT1, Q8WUK0); Cardiolipin synthase (CRLS1, Q9UJA2); Glycerol-3-phosphate acyltransferase

Genes in the diagram
GPAM

Metabolites
CDP-DG(15:0/15:0); Coenzyme A; Cytidine monophosphate; Cytidine triphosphate; Dihydroxyacetone phosphate; Glycerol 3-phosphate; Hydrogen Ion; LysoPA(15:0/0:0); NAD; NADH; Oleoyl-CoA; PA(15:0/15:0); PG(16:0/16:0); PGP(15:0/15:0); Phosphate; Pyrophosphate; Tetradecanoyl-CoA ; Water

References
PMID 16678169, PMID 21173190, PMID 22409430, PMID 16460752